Fructose and mannose metabolism in Pseudoalteromonas arctica A 37 1 2
Subsystem of AGORA2 Pseudoalteromonas arctica A 37 1 2, a genome-scale metabolic model of Pseudoalteromonas arctica A 37 1 2, version 2.01. It holds 7 reactions and 11 genes.
Reactions are grouped by the subsystem they have in other AGORA2 strains.

- D-Fructose 1-phosphate <=> Dihydroxyacetone phosphate + D-Glyceraldehyde in the cytoplasm. D-Fructose 1-Phosphate D-Glyceraldehyde-3-Phosphate-Lyase (EC 4.1.2.13), encoded by fba [PARC_RS14085] or fbaA [PARC_RS11430].
- GDP + H+ + D-Mannose 1-phosphate => GDP-alpha-D-mannose(2-) + phosphate in the cytoplasm. Mannose-1-Phosphate Guanylyltransferase (GDP) (EC 2.7.7.22), encoded by PARC_RS00560.
- D-Mannose 6-phosphate <=> D-Fructose 6-phosphate in the cytoplasm. Mannose-6-Phosphate Isomerase (EC 5.3.1.8), encoded by PARC_RS00560.
- D-Fructose 6-phosphate + phosphate => Acetyl phosphate + D-Erythrose 4-phosphate + H2O in the cytoplasm. D-Fructose-6-phosphate D-erythrose-4-phosphate-lyase (EC 4.1.2.22), encoded by PARC_RS07585.
- H2O + mannotriose (beta-1,4) <=> D-Galactose + Melibiose in the cytoplasm. Alpha-galactosidase (EC 3.2.1.22), encoded by PARC_RS07455 or PARC_RS00980.
- D-Mannitol + NAD+ <=> D-Fructose + H+ + NADH in the cytoplasm. D-mannitol dehydrogenase (EC 1.1.1.67, 1.1.1.11), encoded by PARC_RS18740.
- ATP + D-Fructose => ADP + D-Fructose 6-phosphate + H+ in the cytoplasm. Hexokinase (D-Fructose:ATP) (EC 2.7.1.1, 2.7.1.4), encoded by PARC_RS02325 or PARC_RS15350 or PARC_RS18745 or PARC_RS18780.

Genes: PARC_RS07585, fba, fbaA, PARC_RS02325, PARC_RS15350, PARC_RS18745, PARC_RS18780, PARC_RS00560, PARC_RS07455, PARC_RS00980, PARC_RS18740